Glycerophospholipid metabolism in Escherichia coli KTE43 (part 1 of 2)
Subsystem of AGORA2 Escherichia coli KTE43, a genome-scale metabolic model of Escherichia coli KTE43, version 2.01. It holds 205 reactions and 79 genes.

reaction | equation | compartment | EC | gene rule | PMID
AAGPH: 2-Acyl-1-(1-alkenyl)-sn-glycero-3-phosphate hydrolase | 2-Acyl-1-(1-Alkenyl)-Sn-Glycero-3-Phosphate + H2O <-> 1-Alkenyl-2-acylglycerol + 2 H+ + phosphate | cytosol | - | WP_001350296.1 | -
AAGCPT: CDPcholine:1-alkenyl-2-acylglycerol cholinephosphotransferase | 1-Alkenyl-2-acylglycerol + CDPcholine <-> Choline plasmalogen + CMP + H+ | cytosol | - | WP_001296197.1 | -
AGPAT: Acetyl-CoA:1-alkyl-sn-glycero-3-phosphate 2-O-acetyltransferase | 1-alkyl-sn-glycerol 3-phosphate(1-) + Acetyl-CoA + H+ <-> 2-Acetyl-1-alkyl-sn-glycero-3-phosphate + CoA | cytosol | - | WGG_RS14115 or WP_000989438.1 | -
AIHPDCOATA: 14-methyl-hexa-decanoyl-ACP[acyl-carrier-protein] transferase | 14-methyl-hexa-decanoyl-ACP + CoA <-> acyl carrier protein + fa12coa,Anteiso-C17:0 CoA Anteisoheptadecanoyl-CoA | cytosol | 2.3.1.180 | WGG_RS17040 or WGG_RS12750 or WP_000191380.1 | -
2MBCOATA: 2-methylbutanoyl-CoA[acyl-carrier-protein] transferase | 2-methylbutanoyl-CoA(4-) + acyl carrier protein <-> 2-methylbutanoyl-ACP,2-methylbutyryl-ACP + CoA | cytosol | 2.3.1.180 | WGG_RS12750 or WP_000191380.1 or WGG_RS17040 | -
AIPDCOATA: 12-methyl-tetra-decanoyl-ACP[acyl-carrier-protein] transferase | 12-methyl-tetra-decanoyl-ACP + CoA <-> acyl carrier protein + fa4coa,Anteiso-C15:0 CoA Anteisopentadecanoyl-CoA | cytosol | 2.3.1.180 | WP_000191380.1 or WGG_RS12750 or WGG_RS17040 | -
IBCOATA: 2-methylpropionyl-CoA[acyl-carrier-protein] transferase | acyl carrier protein + isobutyryl-CoA(4-) <-> 2-methylpropionyl-ACP,isobutyryl-ACP + CoA | cytosol | 2.3.1.180 | WP_000191380.1 or WGG_RS12750 or WGG_RS17040 | -
IHDCOATA: 14-methyl-pentadecanoyl-ACP[acyl-carrier-protein] transferase | 14-methyl-pentadecanoyl-ACP + CoA <-> acyl carrier protein + fa6coa,Iso-C16:0 CoA Isohexadecanoyl-CoA | cytosol | 2.3.1.180 | WP_000191380.1 or WGG_RS12750 or WGG_RS17040 | -
IHPDCOATA: 15-methyl-hexa-decanoyl-ACP[acyl-carrier-protein] transferase | 15-methyl-hexa-decanoyl-ACP + CoA <-> acyl carrier protein + fa11coa, Iso-C17:0 CoA Isoheptadecanoyl-CoA | cytosol | 2.3.1.180 | WP_000191380.1 or WGG_RS12750 or WGG_RS17040 | -
IPDCOATA: 13-methyl-tetra-decanoyl-ACP[acyl-carrier-protein] transferase | 13-methyl-tetra-decanoyl-ACP + CoA <-> acyl carrier protein + fa3coa,Iso-C15:0 CoA Isopentadecanoyl-CoA | cytosol | 2.3.1.180 | WP_000191380.1 or WGG_RS12750 or WGG_RS17040 | -
ITDCOATA: 12-methyl-tridecanoyl-ACP[acyl-carrier-protein] transferase | 12-methyl-tridecanoyl-ACP + CoA <-> acyl carrier protein + fa1coa,Iso-C14:0 CoA Isotetradecanoyl-CoA | cytosol | 2.3.1.180 | WGG_RS17040 or WGG_RS12750 or WP_000191380.1 | -
IVCOATA: 3-methylbutanoyl-CoA[acyl-carrier-protein] transferase | acyl carrier protein + Isovaleryl-CoA <-> 3-methylbutanoyl-ACP,isovaleryl-ACP + CoA | cytosol | 2.3.1.180 | WGG_RS17040 or WGG_RS12750 or WP_000191380.1 | -
PMTCOATA: hexadecanoyl-ACP[acyl-carrier-protein] transferase | CoA + Palmitoyl-ACP (n-C16:0ACP) <-> acyl carrier protein + Palmitoyl-CoA (n-C16:0CoA) | cytosol | 2.3.1.180 | WGG_RS17040 or WP_000191380.1 or WGG_RS12750 | -
STCOATA: stearyl-ACP[acyl-carrier-protein] transferase | CoA + Octadecanoyl-ACP (n-C18:0ACP) <-> acyl carrier protein + Stearoyl-CoA (n-C18:0CoA) | cytosol | 2.3.1.180 | WGG_RS17040 or WP_000191380.1 or WGG_RS12750 | -
TDCOATA: tetradecanoyl-ACP[acyl-carrier-protein] transferase | CoA + Myristoyl-ACP (n-C14:0ACP) <-> acyl carrier protein + Tetradecanoyl-CoA (n-C14:0CoA) | cytosol | 2.3.1.180 | WGG_RS12750 or WP_000191380.1 or WGG_RS17040 | -
ACOAAGPAT140: myristoyl-1-acylglycerol-3-phosphate O-acyltransferase | 1-tetradecanoyl-sn-glycerol 3-phosphate + Tetradecanoyl-CoA (n-C14:0CoA) -> CoA + 1,2-ditetradecanoyl-sn-glycerol 3-phosphate | cytosol | 2.3.1.51 | WGG_RS07685 or WP_000965712.1 | -
DASYN140: CDP-diacylglycerol synthetase (n-C14:0) | CTP + H+ + 1,2-ditetradecanoyl-sn-glycerol 3-phosphate -> CDP-1,2-ditetradecanoylglycerol + Diphosphate | cytosol | 2.7.7.41 | WGG_RS21995 or WP_000922441.1 | -
CDAPPA140: CDP-Diacylglycerol pyrophostatase (n-C14:0) | CDP-1,2-ditetradecanoylglycerol + H2O -> CMP + 2 H+ + 1,2-ditetradecanoyl-sn-glycerol 3-phosphate | cytosol | 3.6.1.26 | WGG_RS03160 or WP_001298413.1 | -
PGSA140: Phosphatidylglycerol synthase (n-C14:0) | CDP-1,2-ditetradecanoylglycerol + Glycerol 3-phosphate -> CMP + H+ + Phosphatidylglycerophosphate (ditetradecanoyl, n-C14:0) | cytosol | 2.7.8.5 | WGG_RS13360 or WP_001160187.1 | -
PGPP140: phosphatidylglycerol phosphate phosphatase (n-C14:0) | H2O + Phosphatidylglycerophosphate (ditetradecanoyl, n-C14:0) -> Phosphatidylglycerol (ditetradecanoyl, n-C14:0) + phosphate | cytosol | 3.1.3.27 | (WP_000154049.1 or WGG_RS20740) or (WP_001256550.1 or WGG_RS15900) | -
CLPNS140: myristoyl-cardiolipin synthase | 2 Phosphatidylglycerol (ditetradecanoyl, n-C14:0) <-> cardiolipin (tetratetradecanoyl, n-C14:0) + Glycerol | cytosol | 2.7.8.- | WGG_RS16050 or WGG_RS18925 | -
CLPNS160: palmitoyl-cardiolipin synthase | 2 Phosphatidylglycerol (dihexadecanoyl, n-C16:0) <-> cardiolipin (tetrahexadecanoyl, n-C16:0) + Glycerol | cytosol | 2.7.8.- | WGG_RS18925 or WGG_RS16050 | -
CLPNS180: stearoyl-cardiolipin synthase | 2 Phosphatidylglycerol (dioctadecanoyl, n-C18:0) <-> cardiolipin (tetraoctadecanoyl, n-C18:0) + Glycerol | cytosol | 2.7.8.- | WGG_RS16050 or WGG_RS18925 | -
CLPNSAI15: anteisopentadecanoyl-cardiolipin synthase | 2 Phosphatidylglycerol (12-methyl-tetradecanoyl, anteiso-C15) <-> cardiolipin (12-methyl-tetradecanoyl, anteiso-C15) + Glycerol | cytosol | 2.7.8.- | WGG_RS16050 or WGG_RS18925 | -
CLPNSAI17: anteisoheptadecanoyl-cardiolipin synthase | 2 Phosphatidylglycerol (14-methyl-hexadecanoyl, anteiso-C17) <-> cardiolipin (14-methyl-hexadecanoyl, anteiso-C17) + Glycerol | cytosol | 2.7.8.- | WGG_RS18925 or WGG_RS16050 | -
CLPNSI14: isotetradecanoyl-cardiolipin synthase | 2 Phosphatidylglycerol (12-methyltridecanoyl, iso-C14) <-> cardiolipin (12-methyl-tridecanoyl, iso-C14) + Glycerol | cytosol | 2.7.8.- | WGG_RS18925 or WGG_RS16050 | -
CLPNSI15: isopentadecanoyl-cardiolipin synthase | 2 Phosphatidylglycerol (13-methyltetradecanoyl, iso-C15) <-> cardiolipin (13-methyl-tetradecanoyl, iso-C15) + Glycerol | cytosol | 2.7.8.- | WGG_RS18925 or WGG_RS16050 | -
CLPNSI16: isohexadecanoyl-cardiolipin synthase | 2 Phosphatidylglycerol (14-methylpentadecanoyl, iso-C16) <-> cardiolipin (14-methyl-pentadecanoyl, iso-C16) + Glycerol | cytosol | 2.7.8.- | WGG_RS16050 or WGG_RS18925 | -
CLPNSI17: isoheptadecanoyl-cardiolipin synthase | 2 Phosphatidylglycerol (15-methyl-hexadecanoyl, iso-C17) <-> cardiolipin (15-methyl-hexadecanoyl, iso-C17) + Glycerol | cytosol | 2.7.8.- | WGG_RS18925 or WGG_RS16050 | -
GLYCDx: Glycerol dehydrogenase | Glycerol + NAD+ -> glycerone + H+ + NADH | cytosol | 1.1.1.6 | (WGG_RS19765 or WGG_RS03000 or WGG_RS00475 or WP_000374004.1 or WP_001519424.1) or (WGG_RS19765 or WGG_RS00475 or WP_001519424.1 or WP_000374004.1 or WGG_RS03000) | -
GLYK: Glycerol Kinase | ATP + Glycerol -> ADP + Glycerol 3-phosphate + H+ | cytosol | 2.7.1.30 | WGG_RS03120 or WP_000136804.1 | -
G3PAT120: glycerol-3-phosphate acyltransferase (C12:0) | Dodecanoyl-ACP (n-C12:0ACP) + Glycerol 3-phosphate -> 1-acyl-sn-glycerol 3-phosphate(2-) + acyl carrier protein | cytosol | 2.3.1.15 | (WGG_RS02495 or WP_001272796.1) or (WGG_RS07445 and WGG_RS17050) | -
AGPAT120: 1-tetradecanoyl-sn-glycerol 3-phosphate O-acyltransferase (n-C12:0) | 1-acyl-sn-glycerol 3-phosphate(2-) + Dodecanoyl-ACP (n-C12:0ACP) -> acyl carrier protein + 1,2-didodecanoyl-sn-glycerol 3-phosphate | cytosol | 2.3.1.51 | WP_000965712.1 or WGG_RS07685 | -
DASYN120: CDP-diacylglycerol synthetase (n-C12:0) | CTP + H+ + 1,2-didodecanoyl-sn-glycerol 3-phosphate -> CDP-1,2-didodecanoylglycerol + Diphosphate | cytosol | 2.7.7.41 | WP_000922441.1 or WGG_RS21995 | -
CDAPPA120: CDP-Diacylglycerol pyrophostatase (n-C12:0) | CDP-1,2-didodecanoylglycerol + H2O -> CMP + 2 H+ + 1,2-didodecanoyl-sn-glycerol 3-phosphate | cytosol | 3.6.1.26 | WP_001298413.1 or WGG_RS03160 | -
PGSA120: Phosphatidylglycerol synthase (n-C12:0) | CDP-1,2-didodecanoylglycerol + Glycerol 3-phosphate -> CMP + H+ + Phosphatidylglycerophosphate (didodecanoyl, n-C12:0) | cytosol | 2.7.8.5 | WP_001160187.1 or WGG_RS13360 | -
PGPP120: phosphatidylglycerol phosphate phosphatase (n-C14:0) | H2O + Phosphatidylglycerophosphate (didodecanoyl, n-C12:0) -> Phosphatidylglycerol (didodecanoyl, n-C12:0) + phosphate | cytosol | 3.1.3.27 | (WP_000154049.1 or WGG_RS20740) or (WGG_RS15900 or WP_001256550.1) | -
PSSA120: Phosphatidylserine syntase (n-C12:0) | CDP-1,2-didodecanoylglycerol + L-serine -> CMP + H+ + phosphatidylserine (didodecanoyl, n-C12:0) | cytosol | 2.7.8.8 | WGG_RS09860 | -
PSD120: Phosphatidylserine decarboxylase (n-C12:0) | H+ + phosphatidylserine (didodecanoyl, n-C12:0) -> CO2 + phosphatidylethanolamine (didodecanoyl, n-C12:0) | cytosol | 4.1.1.65 | WGG_RS01405 or WP_000934942.1 | -
LPLIPAL1A120: Lysophospholipase L1 (2-acylglycerophosphotidate, n-C12:0) | 1-acyl-sn-glycerol 3-phosphate(2-) + H2O -> laurate + Glycerol 3-phosphate + H+ | cytosol | 3.1.1.5 | WGG_RS03685 or WP_000487668.1 | -
G3PAT140: glycerol-3-phosphate acyltransferase (C14:0) | Glycerol 3-phosphate + Myristoyl-ACP (n-C14:0ACP) -> 1-tetradecanoyl-sn-glycerol 3-phosphate + acyl carrier protein | cytosol | 2.3.1.15 | (WGG_RS02495 or WP_001272796.1) or (WGG_RS07445 and WGG_RS17050) | -
AGPAT140: 1-tetradecanoyl-sn-glycerol 3-phosphate O-acyltransferase (n-C14:0) | 1-tetradecanoyl-sn-glycerol 3-phosphate + Myristoyl-ACP (n-C14:0ACP) -> acyl carrier protein + 1,2-ditetradecanoyl-sn-glycerol 3-phosphate | cytosol | 2.3.1.51 | WGG_RS07685 or WP_000965712.1 | -
LPLIPAL1A140: Lysophospholipase L1 (2-acylglycerophosphotidate, n-C14:0) | 1-tetradecanoyl-sn-glycerol 3-phosphate + H2O -> Glycerol 3-phosphate + H+ + tetradecanoate (n-C14:0) | cytosol | 3.1.1.5 | WGG_RS03685 or WP_000487668.1 | -
G3PAT141: glycerol-3-phosphate acyltransferase (C14:1) | Glycerol 3-phosphate + cis-tetradec-7-enoyl-[acyl-carrier protein] (n-C14:1) -> 1-tetradec-7-enoyl-sn-glycerol 3-phosphate + acyl carrier protein | cytosol | 2.3.1.15 | (WGG_RS02495 or WP_001272796.1) or (WGG_RS17050 and WGG_RS07445) | -
AGPAT141: 1-tetradec-7-enoyl-sn-glycerol 3-phosphate O-acyltransferase (n-C14:1) | 1-tetradec-7-enoyl-sn-glycerol 3-phosphate + cis-tetradec-7-enoyl-[acyl-carrier protein] (n-C14:1) -> acyl carrier protein + 1,2-ditetradec-7-enoyl-sn-glycerol 3-phosphate | cytosol | 2.3.1.51 | WP_000965712.1 or WGG_RS07685 | -
DASYN141: CDP-diacylglycerol synthetase (n-C14:1) | CTP + H+ + 1,2-ditetradec-7-enoyl-sn-glycerol 3-phosphate -> CDP-1,2-ditetradec-7-enoylglycerol + Diphosphate | cytosol | 2.7.7.41 | WGG_RS21995 or WP_000922441.1 | -
CDAPPA141: CDP-Diacylglycerol pyrophostatase (n-C14:1) | CDP-1,2-ditetradec-7-enoylglycerol + H2O -> CMP + 2 H+ + 1,2-ditetradec-7-enoyl-sn-glycerol 3-phosphate | cytosol | 3.6.1.26 | WP_001298413.1 or WGG_RS03160 | -
PGSA141: Phosphatidylglycerol synthase (n-C14:1) | CDP-1,2-ditetradec-7-enoylglycerol + Glycerol 3-phosphate -> CMP + H+ + Phosphatidylglycerophosphate (ditetradec-7-enoyl, n-C14:1) | cytosol | 2.7.8.5 | WP_001160187.1 or WGG_RS13360 | -
PGPP141: phosphatidylglycerol phosphate phosphatase (n-C14:1) | H2O + Phosphatidylglycerophosphate (ditetradec-7-enoyl, n-C14:1) -> Phosphatidylglycerol (ditetradec-7-enoyl, n-C14:1) + phosphate | cytosol | 3.1.3.27 | (WP_000154049.1 or WGG_RS20740) or (WGG_RS15900 or WP_001256550.1) | -
PSSA141: Phosphatidylserine syntase (n-C14:1) | CDP-1,2-ditetradec-7-enoylglycerol + L-serine -> CMP + H+ + phosphatidylserine (ditetradec-7-enoyl, n-C14:1) | cytosol | 2.7.8.8 | WGG_RS09860 | -
PSD141: Phosphatidylserine decarboxylase (n-C14:1) | H+ + phosphatidylserine (ditetradec-7-enoyl, n-C14:1) -> CO2 + phosphatidylethanolamine (ditetradec-7-enoyl, n-C14:1) | cytosol | 4.1.1.65 | WGG_RS01405 or WP_000934942.1 | -
LPLIPAL1A141: Lysophospholipase L1 (2-acylglycerophosphotidate, n-C14:1) | 1-tetradec-7-enoyl-sn-glycerol 3-phosphate + H2O -> Glycerol 3-phosphate + H+ + tetradecenoate (n-C14:1) | cytosol | 3.1.1.5 | WP_000487668.1 or WGG_RS03685 | -
G3PAT160: glycerol-3-phosphate acyltransferase (C16:0) | Glycerol 3-phosphate + Palmitoyl-ACP (n-C16:0ACP) -> 1-hexadecanoyl-sn-glycerol 3-phosphate + acyl carrier protein | cytosol | 2.3.1.15 | (WP_001272796.1 or WGG_RS02495) or (WGG_RS07445 and WGG_RS17050) | -
ACOAAGPAT160: palmitoyl-1-acylglycerol-3-phosphate O-acyltransferase | 1-hexadecanoyl-sn-glycerol 3-phosphate + Palmitoyl-CoA (n-C16:0CoA) -> CoA + 1,2-dihexadecanoyl-sn-glycerol 3-phosphate | cytosol | 2.3.1.51 | WP_000965712.1 or WGG_RS07685 | -
DASYN160: CDP-diacylglycerol synthetase (n-C16:0) | CTP + H+ + 1,2-dihexadecanoyl-sn-glycerol 3-phosphate -> CDP-1,2-dihexadecanoylglycerol + Diphosphate | cytosol | 2.7.7.41 | WGG_RS21995 or WP_000922441.1 | -
CDAPPA160: CDP-Diacylglycerol pyrophostatase (n-C16:0) | CDP-1,2-dihexadecanoylglycerol + H2O -> CMP + 2 H+ + 1,2-dihexadecanoyl-sn-glycerol 3-phosphate | cytosol | 3.6.1.26 | WP_001298413.1 or WGG_RS03160 | -
PGSA160: Phosphatidylglycerol synthase (n-C16:0) | CDP-1,2-dihexadecanoylglycerol + Glycerol 3-phosphate -> CMP + H+ + Phosphatidylglycerophosphate (dihexadecanoyl, n-C16:0) | cytosol | 2.7.8.5 | WP_001160187.1 or WGG_RS13360 | -
PGPP160: phosphatidylglycerol phosphate phosphatase (n-C16:0) | H2O + Phosphatidylglycerophosphate (dihexadecanoyl, n-C16:0) -> Phosphatidylglycerol (dihexadecanoyl, n-C16:0) + phosphate | cytosol | 3.1.3.27 | (WP_000154049.1 or WGG_RS20740) or (WP_001256550.1 or WGG_RS15900) | -
PSSA160: Phosphatidylserine syntase (n-C16:0) | CDP-1,2-dihexadecanoylglycerol + L-serine -> CMP + H+ + phosphatidylserine (dihexadecanoyl, n-C16:0) | cytosol | 2.7.8.8 | WGG_RS09860 | -
PSD160: Phosphatidylserine decarboxylase (n-C16:0) | H+ + phosphatidylserine (dihexadecanoyl, n-C16:0) -> CO2 + phosphatidylethanolamine (dihexadecanoyl, n-C16:0) | cytosol | 4.1.1.65 | WGG_RS01405 or WP_000934942.1 | -
AGPAT160: 1-hexadecanoyl-sn-glycerol 3-phosphate O-acyltransferase (n-C16:0) | 1-hexadecanoyl-sn-glycerol 3-phosphate + Palmitoyl-ACP (n-C16:0ACP) -> acyl carrier protein + 1,2-dihexadecanoyl-sn-glycerol 3-phosphate | cytosol | 2.3.1.51 | WGG_RS07685 or WP_000965712.1 | -
LPLIPAL1A160: Lysophospholipase L1 (2-acylglycerophosphotidate, n-C16:0) | 1-hexadecanoyl-sn-glycerol 3-phosphate + H2O -> Glycerol 3-phosphate + H+ + Hexadecanoate (n-C16:0) | cytosol | 3.1.1.5 | WP_000487668.1 or WGG_RS03685 | -
G3PAT161: glycerol-3-phosphate acyltransferase (C16:1) | Glycerol 3-phosphate + cis-hexadec-9-enoyl-[acyl-carrier protein] (n-C16:1) -> 1-hexadec-9-enoyl-sn-glycerol 3-phosphate + acyl carrier protein | cytosol | 2.3.1.15 | (WP_001272796.1 or WGG_RS02495) or (WGG_RS17050 and WGG_RS07445) | -
AGPAT161: 1-hexadec-7-enoyl-sn-glycerol 3-phosphate O-acyltransferase (n-C16:1) | 1-hexadec-9-enoyl-sn-glycerol 3-phosphate + cis-hexadec-9-enoyl-[acyl-carrier protein] (n-C16:1) -> acyl carrier protein + 1,2-dihexadec-9-enoyl-sn-glycerol 3-phosphate | cytosol | 2.3.1.51 | WP_000965712.1 or WGG_RS07685 | -
DASYN161: CDP-diacylglycerol synthetase (n-C16:1) | CTP + H+ + 1,2-dihexadec-9-enoyl-sn-glycerol 3-phosphate -> CDP-1,2-dihexadec-9-enoylglycerol + Diphosphate | cytosol | 2.7.7.41 | WGG_RS21995 or WP_000922441.1 | -
CDAPPA161: CDP-Diacylglycerol pyrophostatase (n-C16:1) | CDP-1,2-dihexadec-9-enoylglycerol + H2O -> CMP + 2 H+ + 1,2-dihexadec-9-enoyl-sn-glycerol 3-phosphate | cytosol | 3.6.1.26 | WGG_RS03160 or WP_001298413.1 | -
PGSA161: Phosphatidylglycerol synthase (n-C16:1) | CDP-1,2-dihexadec-9-enoylglycerol + Glycerol 3-phosphate -> CMP + H+ + Phosphatidylglycerophosphate (dihexadec-9-enoyl, n-C16:1) | cytosol | 2.7.8.5 | WP_001160187.1 or WGG_RS13360 | -
PGPP161: phosphatidylglycerol phosphate phosphatase (n-C16:1) | H2O + Phosphatidylglycerophosphate (dihexadec-9-enoyl, n-C16:1) -> Phosphatidylglycerol (dihexadec-9-enoyl, n-C16:1) + phosphate | cytosol | 3.1.3.27 | (WGG_RS20740 or WP_000154049.1) or (WP_001256550.1 or WGG_RS15900) | -
PSSA161: Phosphatidylserine syntase (n-C16:1) | CDP-1,2-dihexadec-9-enoylglycerol + L-serine -> CMP + H+ + phosphatidylserine (dihexadec-9-enoyl, n-C16:1) | cytosol | 2.7.8.8 | WGG_RS09860 | -
PSD161: Phosphatidylserine decarboxylase (n-C16:1) | H+ + phosphatidylserine (dihexadec-9-enoyl, n-C16:1) -> CO2 + phosphatidylethanolamine (dihexadec-9enoyl, n-C16:1) | cytosol | 4.1.1.65 | WGG_RS01405 or WP_000934942.1 | -
LPLIPAL1A161: Lysophospholipase L1 (2-acylglycerophosphotidate, n-C16:1) | 1-hexadec-9-enoyl-sn-glycerol 3-phosphate + H2O -> Glycerol 3-phosphate + H+ + Hexadecenoate (n-C16:1) | cytosol | 3.1.1.5 | WP_000487668.1 or WGG_RS03685 | -
G3PAT180: glycerol-3-phosphate acyltransferase (C18:0) | Glycerol 3-phosphate + Octadecanoyl-ACP (n-C18:0ACP) -> 1-octadecanoyl-sn-glycerol 3-phosphate + acyl carrier protein | cytosol | 2.3.1.15 | (WGG_RS02495 or WP_001272796.1) or (WGG_RS07445 and WGG_RS17050) | -
ACOAAGPAT180: stearoyl-1-acylglycerol-3-phosphate O-acyltransferase | 1-octadecanoyl-sn-glycerol 3-phosphate + Stearoyl-CoA (n-C18:0CoA) -> CoA + 1,2-dioctadecanoyl-sn-glycerol 3-phosphate | cytosol | 2.3.1.51 | WGG_RS07685 or WP_000965712.1 | -
DASYN180: CDP-diacylglycerol synthetase (n-C18:0) | CTP + H+ + 1,2-dioctadecanoyl-sn-glycerol 3-phosphate -> CDP-1,2-dioctadecanoylglycerol + Diphosphate | cytosol | 2.7.7.41 | WP_000922441.1 or WGG_RS21995 | -
CDAPPA180: CDP-Diacylglycerol pyrophostatase (n-C18:0) | CDP-1,2-dioctadecanoylglycerol + H2O -> CMP + 2 H+ + 1,2-dioctadecanoyl-sn-glycerol 3-phosphate | cytosol | 3.6.1.26 | WGG_RS03160 or WP_001298413.1 | -
PGSA180: Phosphatidylglycerol synthase (n-C18:0) | CDP-1,2-dioctadecanoylglycerol + Glycerol 3-phosphate -> CMP + H+ + Phosphatidylglycerophosphate (dioctadecanoyl, n-C18:0) | cytosol | 2.7.8.5 | WP_001160187.1 or WGG_RS13360 | -
PGPP180: phosphatidylglycerol phosphate phosphatase (n-C18:0) | H2O + Phosphatidylglycerophosphate (dioctadecanoyl, n-C18:0) -> Phosphatidylglycerol (dioctadecanoyl, n-C18:0) + phosphate | cytosol | 3.1.3.27 | (WGG_RS20740 or WP_000154049.1) or (WGG_RS15900 or WP_001256550.1) | -
PSSA180: Phosphatidylserine syntase (n-C18:0) | CDP-1,2-dioctadecanoylglycerol + L-serine -> CMP + H+ + phosphatidylserine (dioctadecanoyl, n-C18:0) | cytosol | 2.7.8.8 | WGG_RS09860 | -
PSD180: Phosphatidylserine decarboxylase (n-C18:0) | H+ + phosphatidylserine (dioctadecanoyl, n-C18:0) -> CO2 + phosphatidylethanolamine (dioctadecanoyl, n-C18:0) | cytosol | 4.1.1.65 | WGG_RS01405 or WP_000934942.1 | -
AGPAT180: 1-octadecanoyl-sn-glycerol 3-phosphate O-acyltransferase (n-C18:0) | 1-octadecanoyl-sn-glycerol 3-phosphate + Octadecanoyl-ACP (n-C18:0ACP) -> acyl carrier protein + 1,2-dioctadecanoyl-sn-glycerol 3-phosphate | cytosol | 2.3.1.51 | WGG_RS07685 or WP_000965712.1 | -
LPLIPAL1A180: Lysophospholipase L1 (2-acylglycerophosphotidate, n-C18:0) | 1-octadecanoyl-sn-glycerol 3-phosphate + H2O -> Glycerol 3-phosphate + H+ + octadecanoate (n-C18:0) | cytosol | 3.1.1.5 | WP_000487668.1 or WGG_RS03685 | -
G3PAT181: glycerol-3-phosphate acyltransferase (C18:1) | Glycerol 3-phosphate + cis-octadec-11-enoyl-[acyl-carrier protein] (n-C18:1) -> 1-octadec-11-enoyl-sn-glycerol 3-phosphate + acyl carrier protein | cytosol | 2.3.1.15 | (WP_001272796.1 or WGG_RS02495) or (WGG_RS07445 and WGG_RS17050) | -
AGPAT181: 1-octadec-7-enoyl-sn-glycerol 3-phosphate O-acyltransferase (n-C18:1) | 1-octadec-11-enoyl-sn-glycerol 3-phosphate + cis-octadec-11-enoyl-[acyl-carrier protein] (n-C18:1) -> acyl carrier protein + 1,2-dioctadec-11-enoyl-sn-glycerol 3-phosphate | cytosol | 2.3.1.51 | WGG_RS07685 or WP_000965712.1 | -
DASYN181: CDP-diacylglycerol synthetase (n-C18:1) | CTP + H+ + 1,2-dioctadec-11-enoyl-sn-glycerol 3-phosphate -> CDP-1,2-dioctadec-11-enoylglycerol + Diphosphate | cytosol | 2.7.7.41 | WGG_RS21995 or WP_000922441.1 | -
CDAPPA181: CDP-Diacylglycerol pyrophostatase (n-C18:1) | CDP-1,2-dioctadec-11-enoylglycerol + H2O -> CMP + 2 H+ + 1,2-dioctadec-11-enoyl-sn-glycerol 3-phosphate | cytosol | 3.6.1.26 | WGG_RS03160 or WP_001298413.1 | -
PGSA181: Phosphatidylglycerol synthase (n-C18:1) | CDP-1,2-dioctadec-11-enoylglycerol + Glycerol 3-phosphate -> CMP + H+ + Phosphatidylglycerophosphate (dioctadec-11-enoyl, n-C18:1) | cytosol | 2.7.8.5 | WP_001160187.1 or WGG_RS13360 | -
PGPP181: phosphatidylglycerol phosphate phosphatase (n-C18:1) | H2O + Phosphatidylglycerophosphate (dioctadec-11-enoyl, n-C18:1) -> Phosphatidylglycerol (dioctadec-11-enoyl, n-C18:1) + phosphate | cytosol | 3.1.3.27 | (WGG_RS20740 or WP_000154049.1) or (WGG_RS15900 or WP_001256550.1) | -
PSSA181: Phosphatidylserine syntase (n-C18:1) | CDP-1,2-dioctadec-11-enoylglycerol + L-serine -> CMP + H+ + phosphatidylserine (dioctadec-11-enoyl, n-C18:1) | cytosol | 2.7.8.8 | WGG_RS09860 | -
PSD181: Phosphatidylserine decarboxylase (n-C18:1) | H+ + phosphatidylserine (dioctadec-11-enoyl, n-C18:1) -> CO2 + phosphatidylethanolamine (dioctadec-11-enoyl, n-C18:1) | cytosol | 4.1.1.65 | WP_000934942.1 or WGG_RS01405 | -
LPLIPAL1A181: Lysophospholipase L1 (2-acylglycerophosphotidate, n-C18:1) | 1-octadec-11-enoyl-sn-glycerol 3-phosphate + H2O -> Glycerol 3-phosphate + H+ + octadecenoate (n-C18:1) | cytosol | 3.1.1.5 | WGG_RS03685 or WP_000487668.1 | -
G3PATAI15: anteisopentadecanoyl-glycerol-3-phosphate O-acyltransferase | fa4coa,Anteiso-C15:0 CoA Anteisopentadecanoyl-CoA + Glycerol 3-phosphate + H+ -> 1-anteisopentadecanoyl-sn-glycerol 3-phosphate (12-methyl-tetradecanoyl, anteiso-C15) + CoA | cytosol | 2.3.1.15 | (WGG_RS02495 or WP_001272796.1) or (WGG_RS07445 and WGG_RS17050) | -
ACOAAGPATAI15: anteisopentadecanoyl-1-acylglycerol-3-phosphate O-acyltransferase | 1-anteisopentadecanoyl-sn-glycerol 3-phosphate (12-methyl-tetradecanoyl, anteiso-C15) + fa4coa,Anteiso-C15:0 CoA Anteisopentadecanoyl-CoA -> CoA + H+ + 1,2-dianteisopentadecanoyl-sn-glycerol 3-phosphate (12-methyl-tetradecanoyl, anteiso-C15) | cytosol | 2.3.1.51 | WGG_RS07685 or WP_000965712.1 | -
DASYNAI15: anteisopentadecanoyl-phosphatidate cytidylyltransferase | CTP + H+ + 1,2-dianteisopentadecanoyl-sn-glycerol 3-phosphate (12-methyl-tetradecanoyl, anteiso-C15) -> CDP-1,2-dianteisopentadecanoylglycerol (12-methyl-tetradecanoyl, anteiso-C15) + Diphosphate | cytosol | 2.7.7.41 | WP_000922441.1 or WGG_RS21995 | -
PGSAAI15: anteisopentadecanoyl-CDPdiacylglycerolsn-glycerol-3-phosphate 3-phosphatidyltransferase | CDP-1,2-dianteisopentadecanoylglycerol (12-methyl-tetradecanoyl, anteiso-C15) + Glycerol 3-phosphate -> CMP + H+ + Phosphatidylglycerophosphate (12-methyl-tetradecanoyl, anteiso-C15) | cytosol | 2.7.8.5 | WGG_RS13360 or WP_001160187.1 | -
PGPPAI15: anteisopentadecanoyl-Phosphatidylglycerophosphate phosphohydrolase | H2O + Phosphatidylglycerophosphate (12-methyl-tetradecanoyl, anteiso-C15) -> Phosphatidylglycerol (12-methyl-tetradecanoyl, anteiso-C15) + phosphate | cytosol | 3.1.3.27 | (WGG_RS20740 or WP_000154049.1) or (WP_001256550.1 or WGG_RS15900) | -
PSSAAI15: anteisopentadecanoyl-CDPdiacylglycerol-serine O-phosphatidyltransferase | CDP-1,2-dianteisopentadecanoylglycerol (12-methyl-tetradecanoyl, anteiso-C15) + L-serine -> CMP + H+ + Phosphatidylserine (12-methyl-tetradecanoyl, anteiso-C15) | cytosol | 2.7.8.8 | WGG_RS09860 | -
PSDAI15: anteisopentadecanoyl-phosphatidylserine decarboxylase | H+ + Phosphatidylserine (12-methyl-tetradecanoyl, anteiso-C15) -> CO2 + Phosphatidylethanolamine (12-methyl-tetradecanoyl, anteiso-C15) | cytosol | 4.1.1.65 | WP_000934942.1 or WGG_RS01405 | -
G3PATAI17: anteisoheptadecanoyl-glycerol-3-phosphate O-acyltransferase | fa12coa,Anteiso-C17:0 CoA Anteisoheptadecanoyl-CoA + Glycerol 3-phosphate -> 1-anteisoheptadecanoyl-sn-glycerol 3-phosphate (14-methyl-hexadecanoyl, anteiso-C17) + CoA | cytosol | 2.3.1.15 | (WGG_RS02495 or WP_001272796.1) or (WGG_RS17050 and WGG_RS07445) | -
ACOAAGPATAI17: anteisoheptadecanoyl-1-acylglycerol-3-phosphate O-acyltransferase | 1-anteisoheptadecanoyl-sn-glycerol 3-phosphate (14-methyl-hexadecanoyl, anteiso-C17) + fa12coa,Anteiso-C17:0 CoA Anteisoheptadecanoyl-CoA -> CoA + 1,2-dianteisoheptadecanoyl-sn-glycerol 3-phosphate (14-methyl-hexadecanoyl, anteiso-C17) | cytosol | 2.3.1.51 | WP_000965712.1 or WGG_RS07685 | -
DASYNAI17: anteisoheptadecanoyl-phosphatidate cytidylyltransferase | CTP + H+ + 1,2-dianteisoheptadecanoyl-sn-glycerol 3-phosphate (14-methyl-hexadecanoyl, anteiso-C17) -> CDP-1,2-dianteisoheptadecanoylglycerol (14-methyl-hexadecanoyl, anteiso-C17) + Diphosphate | cytosol | 2.7.7.41 | WGG_RS21995 or WP_000922441.1 | -
PGSAAI17: anteisoheptadecanoyl-CDPdiacylglycerolsn-glycerol-3-phosphate 3-phosphatidyltransferase | CDP-1,2-dianteisoheptadecanoylglycerol (14-methyl-hexadecanoyl, anteiso-C17) + Glycerol 3-phosphate -> CMP + H+ + Phosphatidylglycerophosphate (14-methyl-hexadecanoyl, anteiso-C17) | cytosol | 2.7.8.5 | WGG_RS13360 or WP_001160187.1 | -
PGPPAI17: anteisoheptadecanoyl-Phosphatidylglycerophosphate phosphohydrolase | H2O + Phosphatidylglycerophosphate (14-methyl-hexadecanoyl, anteiso-C17) -> Phosphatidylglycerol (14-methyl-hexadecanoyl, anteiso-C17) + phosphate | cytosol | 3.1.3.27 | (WGG_RS20740 or WP_000154049.1) or (WP_001256550.1 or WGG_RS15900) | -
PSSAAI17: anteisoheptadecanoyl-CDPdiacylglycerol-serine O-phosphatidyltransferase | CDP-1,2-dianteisoheptadecanoylglycerol (14-methyl-hexadecanoyl, anteiso-C17) + L-serine -> CMP + H+ + Phosphatidylserine (14-methyl-hexadecanoyl, anteiso-C17) | cytosol | 2.7.8.8 | WGG_RS09860 | -